One subsystem of AGORA2 Escherichia coli 2867750, a genome-scale metabolic model of Escherichia coli 2867750, version 2.01: 26 reactions and 42 genes.

reaction | equation | compartment | EC | gene rule | PMID
aconitase (half-reaction A, Citrate hydro-lyase) | Citrate <=> cis-Aconitate + H2O | cytosol | 4.2.1.3 | EC2867750_RS00585 or (EC2867750_RS06990 and (WP_001707027.1 or EC2867750_RS06990)) | -
aconitase (half-reaction B, Isocitrate hydro-lyase) | cis-Aconitate + H2O <=> Isocitrate | cytosol | 4.2.1.3 | EC2867750_RS00585 or (EC2867750_RS06990 and (WP_001707027.1 or EC2867750_RS06990)) | -
isocitrate dehydrogenase NAD irreversible | Isocitrate + NAD+ => 2-Oxoglutarate + CO2 + NADH | cytosol | - | - | -
2-oxoglutarate dehydrogenase | 2-Oxoglutarate + H+ + Thiamine diphosphate => 3-Carboxy-1-hydroxypropyl-ThPP + CO2 | cytosol | 1.2.4.2 | 1116031.3.112_13.peg or 1116031.3.730_11.peg or 1116031.3.731_12.peg | -
3-Carboxy-1-hydroxypropyl-ThPP:lipoamide | 3-Carboxy-1-hydroxypropyl-ThPP + lipoamide <=> S-Succinyldihydrolipoamide + Thiamine diphosphate | cytosol | 1.2.4.2 | 1116031.3.112_13.peg or 1116031.3.730_11.peg or 1116031.3.731_12.peg | -
Isocitrate Dehydrogenase (NADP) | Isocitrate + NADP+ => 2-Oxoglutarate + CO2 + NADPH | cytosol | 1.1.1.42 | 1116031.3.1239_7.peg | -
Isocitrate lyase | Isocitrate => glyoxylate + Succinate | cytosol | 4.1.3.1 | 1116031.3.4558_41.peg | -
succinate dehydrogenase | FAD + Succinate => FADH2 + Fumarate | cytosol | - | - | -
fumarate reductase | Fumarate + Menaquinol 8 => Menaquinone 8 + Succinate | cytosol | 1.3.99.1 | 1116031.3.4733_26.peg or 1116031.3.4734_24.peg or 1116031.3.4736_22.peg or 1116031.3.729_23.peg | -
Malate dehydrogenase (menaquinone 8 as acceptor) | L-malate + Menaquinone 8 => Menaquinol 8 + Oxaloacetate | cytosol | 1.1.5.4 | 1116031.3.2571_40.peg | -
Malate Dehydrogenase | L-malate + NAD+ <=> H+ + NADH + Oxaloacetate | cytosol | 1.1.1.299, 1.1.1.37 | 1116031.3.3765_38.peg or 1116031.3.840_38.peg | -
ITP oxaloacetate carboxy lyase adding ITP phosphoenolpyruvate forming, irreversible | ITP(3-) + Oxaloacetate => CO2 + IDP(3-) + Phosphoenolpyruvate | cytosol | - | EC2867750_RS21245 | -
Oxaloacetate synthase, reversible | Citrate + CoA + H+ <=> Acetyl-CoA + H2O + Oxaloacetate | cytosol | 2.3.3.1, 2.3.3.3, 4.1.3.7 | 1116031.3.724.peg | -
phosphoenolpyruvate carboxykinase | ATP + Oxaloacetate => ADP + CO2 + Phosphoenolpyruvate | cytosol | 4.1.1.49 | EC2867750_RS19910 | -
succinate dehydrogenase (irreversible) (menaquinone8) | Menaquinone 8 + Succinate => Fumarate + Menaquinol 8 | cytosol | - | 1116031.3.726_29.peg or 1116031.3.727_33.peg | -
fumarate reductase | 2-Demethylmenaquinol 8 + Fumarate => 2-Demethylmenaquinone 8 + Succinate | cytosol | 1.3.99.1 | 1116031.3.4733_26.peg or 1116031.3.4734_24.peg or 1116031.3.4736_22.peg or 1116031.3.729_23.peg | -
succinate dehydrogenase (irreversible) | Ubiquinone-8 + Succinate => Fumarate + Ubiquinol-8 | cytosol | 1.3.5.2 | 1116031.3.726_29.peg or 1116031.3.727_33.peg | -
fumarate reductase | Fumarate + Ubiquinol-8 => Ubiquinone-8 + Succinate | cytosol | 1.3.99.1 | - | -
succinyl-CoA synthetase (ADP-forming) | ATP + CoA + Succinate <=> ADP + phosphate + Succinyl-CoA | cytosol | 6.2.1.5 | 1116031.3.732_21.peg or 1116031.3.733_20.peg | -
succinyl-CoA:enzyme N6-(dihydrolipoyl)lysine S-succinyltransferase, irreversible | dihydrolipoamide + Succinyl-CoA => S-Succinyldihydrolipoamide + CoA | cytosol | - | 1116031.3.112_13.peg or 1116031.3.730_11.peg or 1116031.3.731_12.peg | -
Fumarase | Fumarate + H2O <=> L-malate | cytosol | 4.2.1.2 | 1116031.3.1868_36.peg or 1116031.3.1869_34.peg or 1116031.3.4677_35.peg or 1116031.3.4719_36.peg | -
(S)-Malate:FAD oxidoreductase, irreversible | FAD + L-malate => FADH2 + Oxaloacetate | cytosol | - | WP_024173018.1 or EC2867750_RS13030 | -
Malate dehydrogenase (ubiquinone 8 as acceptor) | L-malate + Ubiquinone-8 => Oxaloacetate + Ubiquinol-8 | cytosol | 1.1.5.4 | 1116031.3.2571_40.peg | -
malic enzyme (NAD) | L-malate + NAD+ => CO2 + NADH + Pyruvate | cytosol | 1.1.1.38 | WP_000433476.1 or EC2867750_RS08625 | -
Citrate Lyase | Citrate => Acetate + Oxaloacetate | cytosol | 4.1.3.6 | EC2867750_RS03095 or EC2867750_RS03090 or EC2867750_RS03100 | -
succinate dehyrdogenase | FADH2 + Ubiquinone-8 <=> FAD + Ubiquinol-8 | cytosol | 1.3.99.1 | ((EC2867750_RS24360 or EC2867750_RS24100 or EC2867750_RS03680 or WP_000775540.1) and (EC2867750_RS03685 or EC2867750_RS24095)) or EC2867750_RS03670 or (WP_001381952.1 or EC2867750_RS03675) | -

Genes: 1116031.3.112_13.peg, 1116031.3.730_11.peg, 1116031.3.731_12.peg, EC2867750_RS00585, EC2867750_RS06990, WP_001707027.1, EC2867750_RS03095, EC2867750_RS03090, EC2867750_RS03100, 1116031.3.4733_26.peg, 1116031.3.4734_24.peg, 1116031.3.4736_22.peg, 1116031.3.729_23.peg, 1116031.3.1868_36.peg, 1116031.3.1869_34.peg, 1116031.3.4677_35.peg, 1116031.3.4719_36.peg, 1116031.3.1239_7.peg, 1116031.3.4558_41.peg, WP_024173018.1, EC2867750_RS13030, 1116031.3.3765_38.peg, 1116031.3.840_38.peg, 1116031.3.2571_40.peg, WP_000433476.1, EC2867750_RS08625, EC2867750_RS21245, 1116031.3.724.peg, EC2867750_RS19910, EC2867750_RS24360, EC2867750_RS24100, EC2867750_RS03680, WP_000775540.1, EC2867750_RS03685, EC2867750_RS24095, EC2867750_RS03670, WP_001381952.1, EC2867750_RS03675, 1116031.3.726_29.peg, 1116031.3.727_33.peg, 1116031.3.732_21.peg, 1116031.3.733_20.peg

Subsystem: Citric acid cycle